dopamine degradation in Prevotella sp.
Subsystem of Prevotella_sp._TF2-5_[PrespTF25_FD]-draft (thh32/MiMiC2), a genome-scale metabolic model of Prevotella sp.. It holds 27 reactions and 3 genes.

reaction | equation | compartment | EC | gene rule | PMID
2,5-dioxopentanoate:NADP+ 5-oxidoreductase | H2O + NADP + 2,5-Dioxopentanoate <-> 2 H+ + 2-Oxoglutarate + NADPH | cytosol | 1.2.1.3, 1.1.1.70 | scaffold00011_43575_44978 | -
Acetaldehyde:NAD+ oxidoreductase | H2O + NAD + Acetaldehyde -> 2 H+ + NADH + Acetate | cytosol | 1.2.1.3, 1.1.1.70 | scaffold00011_43575_44978 | -
3-aminopropanal:NAD+ oxidoreductase | 2 H+ + NADH + beta-Alanine <-> H2O + NAD + 3-Aminopropanal | cytosol | 1.2.1.19, 1.5.1.35 | scaffold00011_43554_44972 | -
D-Glyceraldehyde:NAD+ oxidoreductase | H2O + NAD + D-Glyceraldehyde -> 2 H+ + NADH + Glycerate | cytosol | 1.2.1.3, 1.1.1.70 | scaffold00011_43575_44978 | -
4-Aminobutyraldehyde:NAD+ oxidoreductase | H2O + NADP + 4-Aminobutanal -> 2 H+ + NADPH + GABA | cytosol | 1.2.1.3, 1.1.1.70 | scaffold00011_43575_44978 | -
Tyramine:oxygen oxidoreductase(deaminating)(flavin-containing) | H2O + O2 + Tyramine -> NH3 + H2O2 + 4-Hydroxyphenylacetaldehyde | cytosol | 1.4.3.21 | scaffold00007_44315_43188 | -
Aminoacetone:oxygen oxidoreductase(deaminating)(flavin-containing) | H2O + O2 + Aminoacetone -> NH3 + 2-Oxopropanal + H2O2 | cytosol | 1.4.3.21 | scaffold00007_44315_43188 | -
4-aminobutanal:NAD+ 1-oxidoreductase | H2O + NAD + 4-Aminobutanal -> 2 H+ + NADH + GABA | cytosol | 1.2.1.19, 1.5.1.35 | scaffold00011_43554_44972 | -
Phenethylamine:oxygen oxidoreductase (deaminating) | H2O + O2 + Phenethylamine -> NH3 + H2O2 + alpha-Tolualdehyde | cytosol | 1.4.3.21 | scaffold00007_44315_43188 | -
Indole-3-acetaldehyde:NAD+ oxidoreductase | H2O + NAD + Indoleacetaldehyde <-> 2 H+ + NADH + Indoleacetate | cytosol | 1.2.1.3, 1.1.1.70 | scaffold00011_43575_44978 | -
2-Propyn-1-al:NAD+ oxidoreductase | H2O + NAD + 2-Propyn-1-al <-> 2 H+ + NADH + Propynoate | cytosol | 1.2.1.3, 1.1.1.70 | scaffold00011_43575_44978 | -
D-Glucuronolactone:NAD+ oxidoreductase | 2 H2O + NAD + Glucurone -> 3 H+ + NADH + D-Glucarate | cytosol | 1.2.1.3, 1.1.1.70 | scaffold00011_43575_44978 | -
4-Trimethylammoniobutanal:NAD+ 1-oxidoreductase | H2O + NAD + 4-Trimethylammoniobutanal <-> 2 H+ + NADH + gamma-butyrobetaine | cytosol | 1.2.1.3, 1.1.1.70 | scaffold00011_43575_44978 | -
(S)-Methylmalonate semialdehyde:NAD+ oxidoreductase | H2O + NAD + 3-Oxo-2-methylpropanoate <-> 2 H+ + NADH + Methylmalonate | cytosol | 1.2.1.3, 1.1.1.70 | scaffold00011_43575_44978 | -
Imidazole acetaldehyde:NAD+ oxidoreductase | H2O + NAD + Imidazole acetaldehyde <-> 2 H+ + NADH + 4-Imidazoleacetate | cytosol | 1.2.1.3, 1.1.1.70 | scaffold00011_43575_44978 | -
4-(2-Aminoethyl)-1,2-benzenediol:oxygen oxidoreductase(deaminating)(flavin-containing) | H2O + O2 + Dopamine -> NH3 + H2O2 + Protocatechuatealdehyde | cytosol | 1.4.3.21 | scaffold00007_44315_43188 | -
3,4-Dihydroxyphenylacetaldehyde:NAD+ oxidoreductase | H2O + NAD + Protocatechuatealdehyde <-> 2 H+ + NADH + Homoprotocatechuate | cytosol | 1.2.1.3, 1.1.1.70 | scaffold00011_43575_44978 | -
3alpha,7alpha-Dihydroxy-5beta-cholestan-26-al:NAD+ oxidoreductase | H2O + NAD + 3alpha,7alpha-Dihydroxy-5beta-cholestan-26-al <-> 2 H+ + NADH + 3alpha,7alpha-Dihydroxy-5beta-cholestanate | cytosol | 1.2.1.3, 1.1.1.70 | scaffold00011_43575_44978 | -
3,4-Dihydroxymandelaldehyde:NAD+ oxidoreductase | H2O + NAD + 3,4-Dihydroxymandelaldehyde <-> 2 H+ + NADH + Dihydroxymandelic acid | cytosol | 1.2.1.3, 1.1.1.70 | scaffold00011_43575_44978 | -
3-Methoxy-4-hydroxyphenylglycolaldehyde:NAD+ oxidoreductase | H2O + NAD + 3-Methoxy-4-hydroxyphenylglycolaldehyde <-> 2 H+ + NADH + Vanillylmandelic acid | cytosol | 1.2.1.3, 1.1.1.70 | scaffold00011_43575_44978 | -
5-Hydroxyindoleacetaldehyde:NAD+ oxidoreductase | H2O + NAD + 5-Hydroxyindoleacetaldehyde <-> 2 H+ + NADH + 5-Hydroxyindoleacetate | cytosol | 1.2.1.3, 1.1.1.70 | scaffold00011_43575_44978 | -
N4-Acetylaminobutanal:NAD+ oxidoreductase | H2O + NAD + N4-Acetylaminobutanal <-> 2 H+ + NADH + 4-Acetamidobutanoate | cytosol | 1.2.1.3, 1.1.1.70 | scaffold00011_43575_44978 | -
Chloroacetaldehyde:NAD+ oxidoreductase | H2O + NAD + 2-Chloroethanal <-> 2 H+ + NADH + Chloroacetic acid | cytosol | 1.2.1.3, 1.1.1.70 | scaffold00011_43575_44978 | -
Aldehyde:NAD+ oxidoreductase | H2O + NAD + Perillaldehyde <-> 2 H+ + NADH + Perillic acid | cytosol | 1.2.1.3, 1.1.1.70 | scaffold00011_43575_44978 | -
1-octanal dehydrogenase (NAD+) | H2O + NAD + octanal <-> 2 H+ + NADH + octanoate | cytosol | 1.2.1.3, 1.1.1.70 | scaffold00011_43575_44978 | -
fatty aldehyde dehydrogenase | H2O + NAD + 1-Octanal <-> 2 H+ + NADH + octanoate | cytosol | 1.2.1.3, 1.1.1.70 | scaffold00011_43575_44978 | -
3-Butyn-1-al:NAD+ oxidoreductase | H2O + NAD + 3-Butyn-1-al <-> 2 H+ + NADH + 3-Butynoate | cytosol | 1.2.1.3, 1.1.1.70 | scaffold00011_43575_44978 | -